Cardiolipin Biosynthesis CL(16:0/16:0/18:0/19:0) (SMP0205930)

Organism: Homo sapiens
Category: Metabolite Pathway / Metabolic

Description
Cardiolipin (CL) is an important component of the inner mitochondrial membrane where it constitutes about 20% of the total lipid composition. It is essential for the optimal function of numerous enzymes that are involved in mitochondrial energy metabolism (Wikipedia). Cardiolipin biosynthesis occurs mainly in the mitochondria, but there also exists an alternative synthesis route for CDP-diacylglycerol that takes place in the endoplasmic reticulum. This second route may supplement this pathway. All membrane-localized enzymes are coloured dark green in the image. First, dihydroxyacetone phosphate (or glycerone phosphate) from glycolysis is used by the cytosolic enzyme glycerol-3-phosphate dehydrogenase [NAD(+)] to synthesize sn-glycerol 3-phosphate. Second, the mitochondrial outer membrane enzyme glycerol-3-phosphate acyltransferase esterifies an acyl-group to the sn-1 position of sn-glycerol 3-phosphate to form 1-acyl-sn-glycerol 3-phosphate (lysophosphatidic acid or LPA). Third, the enzyme 1-acyl-sn-glycerol-3-phosphate acyltransferase converts LPA into phosphatidic acid (PA or 1,2-diacyl-sn-glycerol 3-phosphate) by esterifying an acyl-group to the sn-2 position of the glycerol backbone. PA is then transferred to the inner mitochondrial membrane to continue cardiolipin synthesis. Fourth, magnesium-dependent phosphatidate cytidylyltransferase catalyzes the conversion of PA into CDP-diacylglycerol. Fifth, CDP-diacylglycerol--glycerol-3-phosphate 3-phosphatidyltransferase synthesizes phosphatidylglycerophosphate (PGP). Sixth, phosphatidylglycerophosphatase and protein-tyrosine phosphatase dephosphorylates PGP to form phosphatidylglycerol (PG). Last, cardiolipin synthase catalyzes the synthesis of cardiolipin by transferring a phosphatidyl group from a second CDP-diacylglycerol to PG. It requires a divalent metal cation cofactor.

References
PMID 16678169, PMID 21173190, PMID 22409430, PMID 18238778, PMID 24549054, PMID 7772607, PMID 14702039, PMID 17974005